Dioxin degradation - Mycobacterium tuberculosis BT2
KEGG pathway mtuu00621
Organism: Mycobacterium tuberculosis BT2 (Prokaryotes > Bacteria > Actinomycetota > Mycobacterium)
The steps and any description are KEGG's general ones. This genome's genes are matched to them by orthology.
Class: Metabolism > Xenobiotics biodegradation and metabolism

## Reactions
- 2-Hydroxy-2,4-pentadienoate => 4-Hydroxy-2-oxopentanoate. 2-Hydroxy-2,4-pentadienoate + H2O <=> 4-Hydroxy-2-oxopentanoate (R02601, EC 4.2.1.80). Catalysed by 2-keto-4-pentenoate hydratase: mhpD (HKBT2_3746).
- 4-Hydroxy-2-oxopentanoate => Pyruvate + Acetaldehyde. Acetaldehyde + Pyruvate <=> 4-Hydroxy-2-oxopentanoate (R00750, EC 4.1.3.39). Catalysed by 4-hydroxy 2-oxovalerate aldolase: HKBT2_3680, HKBT2_3744.
- Acetaldehyde => Acetyl-CoA. Acetaldehyde + CoA + NAD+ <=> Acetyl-CoA + NADH + H+ (R00228, EC 1.2.1.10). Catalysed by acetaldehyde dehydrogenase: HKBT2_3745.
